One subsystem of Path2Models BMID000000140808, a genome-scale metabolic model of Rhodothermus marinus SG0.5JP17-172: 27 reactions and 21 genes.
The model assigns no subsystems; reactions are grouped by the KEGG pathway of their KEGG reaction, so a group may be only a fragment of its pathway. Arrows are two-way because the pipeline did not curate directions.

1. 5,10-Methylenetetrahydrofolate:dUMP C-methyltransferase, EC 2.1.1.45
   (6R)-5,10-methylenetetrahydrofolate + dUMP ⇌ dTMP + dihydrofolate(2-)  (intracellular)
   Genes: Rhom172_0330 or MetaCyc_GJAN_343_MONOMER

2. 5,6,7,8-tetrahydrofolate:NAD+ oxidoreductase, EC 1.5.1.3
   H(+) + NADH(2-) + dihydrofolate(2-) ⇌ (6S)-5,6,7,8-tetrahydrofolate + NAD(+)  (intracellular)
   Genes: Rhom172_0333

3. dihydrofolate:NAD+ oxidoreductase, EC 1.5.1.3
   H(+) + NADH(2-) + folate ⇌ dihydrofolate(2-) + NAD(+)  (intracellular)
   Genes: Rhom172_0333

4. 5,6,7,8-tetrahydrofolate:NADP+ oxidoreductase, EC 1.5.1.3
   H(+) + dihydrofolate(2-) + NADPH ⇌ NADP(+) + (6S)-5,6,7,8-tetrahydrofolate  (intracellular)
   Genes: Rhom172_0333 or MetaCyc_GJAN_346_MONOMER

5. dihydrofolate:NADP+ oxidoreductase, EC 1.5.1.3
   H(+) + NADPH + folate ⇌ dihydrofolate(2-) + NADP(+)  (intracellular)
   Genes: Rhom172_0333

6. 5-methyltetrahydrofolate:NADP+ oxidoreductase, EC 1.5.1.20, 1.7.99.5
   H(+) + (6R)-5,10-methylenetetrahydrofolate + NADPH ⇌ 5-methyltetrahydrofolate(2-) + NADP(+)  (intracellular)
   Genes: Rhom172_0217

7. 5-Methyltetrahydrofolate:L-homocysteine S-methyltransferase, EC 2.1.1.13, 2.1.1.14
   L-methionine zwitterion + (6S)-5,6,7,8-tetrahydrofolate ⇌ homocysteine zwitterion + 5-methyltetrahydrofolate(2-)  (intracellular)
   Genes: Rhom172_2432 or Rhom172_0424 or MetaCyc_GJAN_2479_MONOMER

8. 5-methyltetrahydrofolate:NAD+ oxidoreductase, EC 1.5.1.20
   H(+) + NADH(2-) + (6R)-5,10-methylenetetrahydrofolate ⇌ 5-methyltetrahydrofolate(2-) + NAD(+)  (intracellular)
   Genes: Rhom172_0217 or MetaCyc_GJAN_227_MONOMER

9. 5-methyltetrahydrofolate:ferredoxin oxidoreductase, EC 1.5.7.1
   2 H(+) + 2 reduced ferredoxin + (6R)-5,10-methylenetetrahydrofolate ⇌ 2 oxidized ferredoxin + 5-methyltetrahydrofolate(2-)  (intracellular)
   Genes: Rhom172_0217

10. Trimethylsulfonium:tetrahydrofolate N-methyltransferase, EC 2.1.1.19
   H(+) + 5-methyltetrahydrofolate(2-) + dimethyl sulfide ⇌ trimethylsulfonium + (6S)-5,6,7,8-tetrahydrofolate  (intracellular)

11. 10-Formyltetrahydrofolate:5'-phosphoribosylglycinamide formyltransferase, EC 2.1.2.2
   H(+) + N(2)-formyl-N(1)-(5-phospho-D-ribosyl)glycinamide(2-) + (6S)-5,6,7,8-tetrahydrofolate ⇌ 10-formyltetrahydrofolate(2-) + N(1)-(5-phospho-D-ribosyl)glycinamide(1-)  (intracellular)
   Genes: Rhom172_0993 or Rhom172_0992 or MetaCyc_GJAN_1019_MONOMER

12. 10-Formyltetrahydrofolate:5'-phosphoribosyl-5-amino-4-imidazolecarboxamide formyltransferase, EC 2.1.2.3
   10-formyltetrahydrofolate(2-) + 5-amino-1-(5-phospho-D-ribosyl)imidazole-4-carboxamide(2-) ⇌ 5-formamido-1-(5-phospho-D-ribosyl)imidazole-4-carboxamide(2-) + (6S)-5,6,7,8-tetrahydrofolate  (intracellular)
   Genes: Rhom172_0992 or Rhom172_0993 or MetaCyc_GJAN_1018_MONOMER

13. 5,10-Methylenetetrahydrofolate:glycine hydroxymethyltransferase, EC 2.1.2.1
   (6R)-5,10-methylenetetrahydrofolate + H2O + glycine ⇌ L-serine + (6S)-5,6,7,8-tetrahydrofolate  (intracellular)
   Genes: Rhom172_0125 or Rhom172_1760 or MetaCyc_GJAN_130_MONOMER

14. S-aminomethyldihydrolipoylprotein:(6S)-tetrahydrofolate aminomethyltransferase (ammonia-forming), EC 2.1.2.10
   NH4(+) + dihydrolipoylprotein + (6R)-5,10-methylenetetrahydrofolate ⇌ (6S)-5,6,7,8-tetrahydrofolate + S(8)-aminomethyldihydrolipoylprotein  (intracellular)
   Genes: Rhom172_1760 or Rhom172_0125

15. R04326, EC 2.1.2.2
   H2O + N(1)-(5-phospho-D-ribosyl)glycinamide(1-) + (6R)-5,10-methenyltetrahydrofolate ⇌ 2 H(+) + N(2)-formyl-N(1)-(5-phospho-D-ribosyl)glycinamide(2-) + (6S)-5,6,7,8-tetrahydrofolate  (intracellular)
   Genes: Rhom172_0993

16. 10-Formyltetrahydrofolate:L-methionyl-tRNA N-formyltransferase, EC 2.1.2.9
   (6S)-5,6,7,8-tetrahydrofolate + N-formylmethionyl-tRNA(fMet) ⇌ 10-formyltetrahydrofolate(2-) + Met-tRNA(Met)  (intracellular)
   Genes: Rhom172_2560

17. 5,10-Methenyltetrahydrofolate 5-hydrolase (decyclizing), EC 3.5.4.9, 6.3.4.3
   H2O + (6R)-5,10-methenyltetrahydrofolate ⇌ H(+) + 10-formyltetrahydrofolate(2-)  (intracellular)
   Genes: Rhom172_1914 or MetaCyc_GJAN_1955_MONOMER

18. Formate:tetrahydrofolate ligase (ADP-forming), EC 3.5.4.9, 6.3.4.3
   ATP + formate + (6S)-5,6,7,8-tetrahydrofolate ⇌ 10-formyltetrahydrofolate(2-) + ADP + phosphate  (intracellular)
   Genes: Rhom172_0992 or Rhom172_0993

19. 10-Formyltetrahydrofolate amidohydrolase, EC 3.5.1.10
   H2O + 10-formyltetrahydrofolate(2-) ⇌ H(+) + formate + (6S)-5,6,7,8-tetrahydrofolate  (intracellular)

20. 5,6,7,8-tetrahydrofolate:NAD+ oxidoreductase, EC 1.5.1.3
   2 H(+) + 2 NADH(2-) + folate ⇌ (6S)-5,6,7,8-tetrahydrofolate + 2 NAD(+)  (intracellular)
   Genes: Rhom172_0333

21. 5,10-methylenetetrahydrofolate:NAD+ oxidoreductase, EC 1.5.1.15, 1.5.1.5
   (6R)-5,10-methylenetetrahydrofolate + NAD(+) ⇌ NADH(2-) + (6R)-5,10-methenyltetrahydrofolate  (intracellular)
   Genes: Rhom172_1914 or MetaCyc_GJAN_1955_MONOMER

22. 5,10-methylenetetrahydrofolate:NADP+ oxidoreductase, EC 1.5.1.5
   (6R)-5,10-methylenetetrahydrofolate + NADP(+) ⇌ (6R)-5,10-methenyltetrahydrofolate + NADPH  (intracellular)
   Genes: Rhom172_1914 or MetaCyc_GJAN_1955_MONOMER

23. 5-Formyltetrahydrofolate cyclo-ligase (ADP-forming), EC 6.3.3.2
   H(+) + ATP + 5-Formyltetrahydrofolate ⇌ H(+) + (6R)-5,10-methenyltetrahydrofolate + ADP + phosphate  (intracellular)
   Genes: Rhom172_1853

24. S-Aminomethyldihydrolipoylprotein:(6S)-tetrahydrofolate aminomethyltransferase (ammonia-forming), EC 2.1.2.10
   H2O + (6R)-5,10-methenyltetrahydrofolate ⇌ H(+) + 5-Formyltetrahydrofolate  (intracellular)
   Genes: Rhom172_1760

25. 5,6,7,8-tetrahydrofolate:NADP+ oxidoreductase, EC 1.5.1.3
   2 H(+) + 2 NADPH + folate ⇌ 2 NADP(+) + (6S)-5,6,7,8-tetrahydrofolate  (intracellular)
   Genes: Rhom172_0333

26. 5-Formiminotetrahydrofolate:L-glutamate N-formiminotransferase, EC 2.1.2.5, 4.3.1.4
   L-glutamate + 5-formimidoyltetrahydrofolate(2-) ⇌ N-formimidoyl-L-glutamate(1-) + (6S)-5,6,7,8-tetrahydrofolate  (intracellular)
   Genes: Rhom172_1195

27. 5,10-Methylenetetrahydrofolate:D-alanine 2-hydroxymethyltransferase, EC 2.1.2.7
   D-alanine zwitterion + (6R)-5,10-methylenetetrahydrofolate + H2O ⇌ 2-methylserine zwitterion + (6S)-5,6,7,8-tetrahydrofolate  (intracellular)
   Genes: Rhom172_0125 or Rhom172_1760

Genes: Rhom172_0993, Rhom172_0992, MetaCyc_GJAN_1019_MONOMER, MetaCyc_GJAN_1018_MONOMER, Rhom172_0330, MetaCyc_GJAN_343_MONOMER, Rhom172_0125, Rhom172_1760, MetaCyc_GJAN_130_MONOMER, Rhom172_2432, Rhom172_0424, MetaCyc_GJAN_2479_MONOMER, Rhom172_0333, MetaCyc_GJAN_346_MONOMER, Rhom172_0217, MetaCyc_GJAN_227_MONOMER, Rhom172_1914, MetaCyc_GJAN_1955_MONOMER, Rhom172_1853, Rhom172_2560, Rhom172_1195

Subsystem: One carbon pool by folate